Biosynthesis of amino acids - Poseidonibacter parvus
KEGG pathway alp01230
Organism: Poseidonibacter parvus (Prokaryotes > Bacteria > Campylobacterota > Poseidonibacter)
The steps and any description are KEGG's general ones. This genome's genes are matched to them by orthology.
Class: Pathway map

[Valine/isoleucine biosynthesis, pyruvate => valine / 2-oxobutanoate => isoleucine (module M00019, complete in this genome)]
1) Pyruvate => (S)-2-Acetolactate. (S)-2-Acetolactate + CO2 <=> 2 Pyruvate (R00226, EC 2.2.1.6). Catalysed by acetolactate synthase I/II/III large subunit: LPB137_07535, LPB137_13775; acetolactate synthase I/III small subunit: LPB137_07530.
2) (S)-2-Acetolactate <=> 3-Hydroxy-3-methyl-2-oxobutanoic acid (R05071, EC 1.1.1.86). Catalysed by ketol-acid reductoisomerase: LPB137_12490.
3) 3-Hydroxy-3-methyl-2-oxobutanoic acid => (R)-2,3-Dihydroxy-3-methylbutanoate. (R)-2,3-Dihydroxy-3-methylbutanoate + NADP+ <=> 3-Hydroxy-3-methyl-2-oxobutanoic acid + NADPH + H+ (R04440, EC 1.1.1.86). Catalysed by ketol-acid reductoisomerase: LPB137_12490.
  Alternative to steps 2-3: (S)-2-Acetolactate => (R)-2,3-Dihydroxy-3-methylbutanoate. (R)-2,3-Dihydroxy-3-methylbutanoate + NADP+ <=> (S)-2-Acetolactate + NADPH + H+ (R04439, EC 1.1.1.86). Catalysed by ketol-acid reductoisomerase: LPB137_12490.
4) (R)-2,3-Dihydroxy-3-methylbutanoate => 3-Methyl-2-oxobutanoic acid. (R)-2,3-Dihydroxy-3-methylbutanoate <=> 3-Methyl-2-oxobutanoic acid + H2O (R04441, EC 4.2.1.9). Catalysed by dihydroxy-acid dehydratase: LPB137_13055.
5) 3-Methyl-2-oxobutanoic acid <=> L-Valine. L-Valine + 2-Oxoglutarate <=> 3-Methyl-2-oxobutanoic acid + L-Glutamate (R01214, EC 2.6.1.42). Catalysed by branched-chain amino acid aminotransferase: LPB137_00840.
6) New starting compound: 2-Oxobutanoate => (S)-2-Aceto-2-hydroxybutanoate. Pyruvate + 2-Oxobutanoate <=> (S)-2-Aceto-2-hydroxybutanoate + CO2 (R08648, EC 2.2.1.6). Catalysed by acetolactate synthase I/II/III large subunit: LPB137_07535, LPB137_13775; acetolactate synthase I/III small subunit: LPB137_07530.
7) (S)-2-Aceto-2-hydroxybutanoate <=> (R)-3-Hydroxy-3-methyl-2-oxopentanoate (R05069, EC 1.1.1.86). Catalysed by ketol-acid reductoisomerase: LPB137_12490.
8) (R)-3-Hydroxy-3-methyl-2-oxopentanoate => (R)-2,3-Dihydroxy-3-methylpentanoate. (R)-2,3-Dihydroxy-3-methylpentanoate + NADP+ <=> (R)-3-Hydroxy-3-methyl-2-oxopentanoate + NADPH + H+ (R05068, EC 1.1.1.86). Catalysed by ketol-acid reductoisomerase: LPB137_12490.
9) (R)-2,3-Dihydroxy-3-methylpentanoate => (S)-3-Methyl-2-oxopentanoic acid. (R)-2,3-Dihydroxy-3-methylpentanoate <=> (S)-3-Methyl-2-oxopentanoic acid + H2O (R05070, EC 4.2.1.9). Catalysed by dihydroxy-acid dehydratase: LPB137_13055.
10) (S)-3-Methyl-2-oxopentanoic acid <=> L-Isoleucine. L-Isoleucine + 2-Oxoglutarate <=> (S)-3-Methyl-2-oxopentanoic acid + L-Glutamate (R02199, EC 2.6.1.42). Catalysed by branched-chain amino acid aminotransferase: LPB137_00840.

[Lysine biosynthesis, succinyl-DAP pathway, aspartate => lysine (module M00016, complete in this genome)]
1) L-Aspartate => 4-Phospho-L-aspartate. ATP + L-Aspartate <=> ADP + 4-Phospho-L-aspartate (R00480, EC 2.7.2.4). Catalysed by aspartate kinase: LPB137_07410.
2) 4-Phospho-L-aspartate => L-Aspartate 4-semialdehyde. L-Aspartate 4-semialdehyde + Orthophosphate + NADP+ <=> 4-Phospho-L-aspartate + NADPH + H+ (R02291, EC 1.2.1.11). Catalysed by aspartate-semialdehyde dehydrogenase: LPB137_09780.
3) L-Aspartate 4-semialdehyde => (2S,4S)-4-Hydroxy-2,3,4,5-tetrahydrodipicolinate. L-Aspartate 4-semialdehyde + Pyruvate <=> (2S,4S)-4-Hydroxy-2,3,4,5-tetrahydrodipicolinate + H2O (R10147, EC 4.3.3.7). Catalysed by 4-hydroxy-tetrahydrodipicolinate synthase: LPB137_09485.
4) (2S,4S)-4-Hydroxy-2,3,4,5-tetrahydrodipicolinate => 2,3,4,5-Tetrahydrodipicolinate. 2,3,4,5-Tetrahydrodipicolinate + NAD+ + H2O <=> (2S,4S)-4-Hydroxy-2,3,4,5-tetrahydrodipicolinate + NADH + H+ (R04198, EC 1.17.1.8). Catalysed by 4-hydroxy-tetrahydrodipicolinate reductase: LPB137_01770. Alternatively: 2,3,4,5-Tetrahydrodipicolinate + NADP+ + H2O <=> (2S,4S)-4-Hydroxy-2,3,4,5-tetrahydrodipicolinate + NADPH + H+ (R04199, EC 1.17.1.8). Catalysed by 4-hydroxy-tetrahydrodipicolinate reductase: LPB137_01770.
5) 2,3,4,5-Tetrahydrodipicolinate => N-Succinyl-2-L-amino-6-oxoheptanedioate. Succinyl-CoA + 2,3,4,5-Tetrahydrodipicolinate + H2O <=> CoA + N-Succinyl-2-L-amino-6-oxoheptanedioate (R04365, EC 2.3.1.117). Catalysed by 2,3,4,5-tetrahydropyridine-2,6-dicarboxylate N-succinyltransferase: LPB137_06385.
6) N-Succinyl-2-L-amino-6-oxoheptanedioate => N-Succinyl-LL-2,6-diaminoheptanedioate. N-Succinyl-LL-2,6-diaminoheptanedioate + 2-Oxoglutarate <=> N-Succinyl-2-L-amino-6-oxoheptanedioate + L-Glutamate (R04475, EC 2.6.1.17). Catalysed by acetylornithine/N-succinyldiaminopimelate aminotransferase: LPB137_12350.
7) N-Succinyl-LL-2,6-diaminoheptanedioate => LL-2,6-Diaminoheptanedioate. N-Succinyl-LL-2,6-diaminoheptanedioate + H2O <=> Succinate + LL-2,6-Diaminoheptanedioate (R02734, EC 3.5.1.18). Catalysed by succinyl-diaminopimelate desuccinylase: LPB137_06750.
8) LL-2,6-Diaminoheptanedioate <=> meso-2,6-Diaminoheptanedioate (R02735, EC 5.1.1.7). Catalysed by diaminopimelate epimerase: LPB137_00710.
9) meso-2,6-Diaminoheptanedioate => L-Lysine. meso-2,6-Diaminoheptanedioate <=> L-Lysine + CO2 (R00451, EC 4.1.1.20). Catalysed by diaminopimelate decarboxylase: LPB137_01645.

[Methionine biosynthesis, aspartate => homoserine => methionine (module M00017, complete in this genome)]
1) L-Aspartate => 4-Phospho-L-aspartate. Reaction R00480 (LPB137_07410), as in step 1 of module M00016.
2) 4-Phospho-L-aspartate => L-Aspartate 4-semialdehyde. Reaction R02291 (LPB137_09780), as in step 2 of module M00016.
3) L-Aspartate 4-semialdehyde => L-Homoserine. L-Homoserine + NAD+ <=> L-Aspartate 4-semialdehyde + NADH + H+ (R01773, EC 1.1.1.3). Catalysed by homoserine dehydrogenase: LPB137_00450. Alternatively: L-Homoserine + NADP+ <=> L-Aspartate 4-semialdehyde + NADPH + H+ (R01775, EC 1.1.1.3). Catalysed by homoserine dehydrogenase: LPB137_00450.
4) L-Homoserine => O-Succinyl-L-homoserine. Succinyl-CoA + L-Homoserine <=> CoA + O-Succinyl-L-homoserine (R01777, EC 2.3.1.46). Catalysed by homoserine O-acetyltransferase/O-succinyltransferase: LPB137_06665.
5) O-Succinyl-L-homoserine => L-Cystathionine. O-Succinyl-L-homoserine + L-Cysteine <=> L-Cystathionine + Succinate (R03260, EC 2.5.1.48). Catalysed by cystathionine gamma-synthase: LPB137_03870.
6) From the product of step 3: L-Homoserine => O-Phospho-L-homoserine. ATP + L-Homoserine <=> ADP + O-Phospho-L-homoserine (R01771, EC 2.7.1.39). Catalysed by homoserine kinase: LPB137_01905.
7) O-Phospho-L-homoserine => L-Cystathionine. Reaction R13363. No gene is listed for this step.
8) L-Cystathionine => L-Homocysteine. L-Cystathionine + H2O <=> L-Homocysteine + Ammonia + Pyruvate (R01286, EC 4.4.1.13). Catalysed by cysteine-S-conjugate beta-lyase: LPB137_03875; cysteine-S-conjugate beta-lyase: LPB137_11940.
9) L-Homocysteine => L-Methionine. 5-Methyltetrahydrofolate + L-Homocysteine <=> Tetrahydrofolate + L-Methionine (R00946, EC 2.1.1.13). Catalysed by 5-methyltetrahydrofolate--homocysteine methyltransferase: LPB137_00865. Alternatively: 5-Methyltetrahydropteroyltri-L-glutamate + L-Homocysteine <=> Tetrahydropteroyltri-L-glutamate + L-Methionine (R04405, EC 2.1.1.14). Catalysed by 5-methyltetrahydropteroyltriglutamate--homocysteine methyltransferase: LPB137_02065.

[Histidine biosynthesis, PRPP => histidine (module M00026, complete in this genome)]
1) 5-Phospho-alpha-D-ribose 1-diphosphate => 1-(5-Phospho-D-ribosyl)-ATP. 1-(5-Phospho-D-ribosyl)-ATP + Diphosphate <=> ATP + 5-Phospho-alpha-D-ribose 1-diphosphate (R01071, EC 2.4.2.17). Catalysed by ATP phosphoribosyltransferase: LPB137_02270.
2) 1-(5-Phospho-D-ribosyl)-ATP => Phosphoribosyl-AMP. 1-(5-Phospho-D-ribosyl)-ATP + H2O <=> Phosphoribosyl-AMP + Diphosphate (R04035, EC 3.6.1.31). Catalysed by phosphoribosyl-AMP cyclohydrolase / phosphoribosyl-ATP pyrophosphohydrolase: LPB137_00825.
3) Phosphoribosyl-AMP => 5-(5-Phospho-D-ribosylaminoformimino)-1-(5-phosphoribosyl)-imidazole-4-carboxamide. Phosphoribosyl-AMP + H2O <=> 5-(5-Phospho-D-ribosylaminoformimino)-1-(5-phosphoribosyl)-imidazole-4-carboxamide (R04037, EC 3.5.4.19). Catalysed by phosphoribosyl-AMP cyclohydrolase / phosphoribosyl-ATP pyrophosphohydrolase: LPB137_00825.
4) 5-(5-Phospho-D-ribosylaminoformimino)-1-(5-phosphoribosyl)-imidazole-4-carboxamide <=> N-(5'-Phospho-D-1'-ribulosylformimino)-5-amino-1-(5''-phospho-D-ribosyl)-4-imidazolecarboxamide (R04640, EC 5.3.1.16). Catalysed by phosphoribosylformimino-5-aminoimidazole carboxamide ribotide isomerase: LPB137_03200.
5) N-(5'-Phospho-D-1'-ribulosylformimino)-5-amino-1-(5''-phospho-D-ribosyl)-4-imidazolecarboxamide => D-erythro-1-(Imidazol-4-yl)glycerol 3-phosphate. N-(5'-Phospho-D-1'-ribulosylformimino)-5-amino-1-(5''-phospho-D-ribosyl)-4-imidazolecarboxamide + L-Glutamine <=> D-erythro-1-(Imidazol-4-yl)glycerol 3-phosphate + 1-(5'-Phosphoribosyl)-5-amino-4-imidazolecarboxamide + L-Glutamate (R04558, EC 4.3.2.10). Catalysed by imidazole glycerol-phosphate synthase subunit HisF: LPB137_00370; imidazole glycerol-phosphate synthase subunit HisH: LPB137_03205.
6) D-erythro-1-(Imidazol-4-yl)glycerol 3-phosphate => 3-(Imidazol-4-yl)-2-oxopropyl phosphate. D-erythro-1-(Imidazol-4-yl)glycerol 3-phosphate <=> 3-(Imidazol-4-yl)-2-oxopropyl phosphate + H2O (R03457, EC 4.2.1.19). Catalysed by imidazoleglycerol-phosphate dehydratase: hisB (LPB137_08835).
7) 3-(Imidazol-4-yl)-2-oxopropyl phosphate => L-Histidinol phosphate. L-Histidinol phosphate + 2-Oxoglutarate <=> 3-(Imidazol-4-yl)-2-oxopropyl phosphate + L-Glutamate (R03243, EC 2.6.1.9). Catalysed by histidinol-phosphate aminotransferase: LPB137_01655.
8) L-Histidinol phosphate => L-Histidinol. L-Histidinol phosphate + H2O <=> L-Histidinol + Orthophosphate (R03013, EC 3.1.3.15). Catalysed by histidinol-phosphatase (PHP family): LPB137_11705.
9) L-Histidinol => L-Histidinal. L-Histidinol + NAD+ <=> L-Histidinal + NADH + H+ (R03012, EC 1.1.1.23). Catalysed by histidinol dehydrogenase: LPB137_02790.
10) L-Histidinal => L-Histidine. L-Histidinal + H2O + NAD+ <=> L-Histidine + NADH + H+ (R01163, EC 1.1.1.23). Catalysed by histidinol dehydrogenase: LPB137_02790.

[Shikimate pathway, phosphoenolpyruvate + erythrose-4P => chorismate (module M00022, complete in this genome)]
1) Phosphoenolpyruvate + D-Erythrose 4-phosphate => 2-Dehydro-3-deoxy-D-arabino-heptonate 7-phosphate. Phosphoenolpyruvate + D-Erythrose 4-phosphate + H2O <=> 2-Dehydro-3-deoxy-D-arabino-heptonate 7-phosphate + Orthophosphate (R01826, EC 2.5.1.54). Catalysed by 3-deoxy-7-phosphoheptulonate synthase: LPB137_12555.
2) 2-Dehydro-3-deoxy-D-arabino-heptonate 7-phosphate => 3-Dehydroquinate. 2-Dehydro-3-deoxy-D-arabino-heptonate 7-phosphate <=> 3-Dehydroquinate + Orthophosphate (R03083, EC 4.2.3.4). Catalysed by 3-dehydroquinate synthase: LPB137_06695.
3) 3-Dehydroquinate => 3-Dehydroshikimate. 3-Dehydroquinate <=> 3-Dehydroshikimate + H2O (R03084, EC 4.2.1.10). Catalysed by 3-dehydroquinate dehydratase II: LPB137_03260.
4) 3-Dehydroshikimate => Shikimate. Shikimate + NADP+ <=> 3-Dehydroshikimate + NADPH + H+ (R02413, EC 1.1.1.25). Catalysed by shikimate dehydrogenase: LPB137_08100.
5) Shikimate => Shikimate 3-phosphate. ATP + Shikimate <=> ADP + Shikimate 3-phosphate (R02412, EC 2.7.1.71). Catalysed by shikimate kinase: LPB137_02785.
6) Shikimate 3-phosphate => 5-O-(1-Carboxyvinyl)-3-phosphoshikimate. Phosphoenolpyruvate + Shikimate 3-phosphate <=> Orthophosphate + 5-O-(1-Carboxyvinyl)-3-phosphoshikimate (R03460, EC 2.5.1.19). Catalysed by 3-phosphoshikimate 1-carboxyvinyltransferase: LPB137_01955.
7) 5-O-(1-Carboxyvinyl)-3-phosphoshikimate => Chorismate. 5-O-(1-Carboxyvinyl)-3-phosphoshikimate <=> Chorismate + Orthophosphate (R01714, EC 4.2.3.5). Catalysed by chorismate synthase: LPB137_10630.

[Tryptophan biosynthesis, chorismate => tryptophan (module M00023, complete in this genome)]
1) Chorismate => Anthranilate. Chorismate + Ammonia <=> Anthranilate + Pyruvate + H2O (R00985, EC 4.1.3.27). Catalysed by anthranilate synthase component I: LPB137_04270; anthranilate synthase component II: LPB137_11790. Alternatively: Chorismate + L-Glutamine <=> Anthranilate + Pyruvate + L-Glutamate (R00986, EC 4.1.3.27). Catalysed by anthranilate synthase component I: LPB137_04270; anthranilate synthase component II: LPB137_11790.
2) Anthranilate => N-(5-Phospho-D-ribosyl)anthranilate. N-(5-Phospho-D-ribosyl)anthranilate + Diphosphate <=> Anthranilate + 5-Phospho-alpha-D-ribose 1-diphosphate (R01073, EC 2.4.2.18). Catalysed by anthranilate phosphoribosyltransferase: LPB137_02535, LPB137_07005.
3) N-(5-Phospho-D-ribosyl)anthranilate <=> 1-(2-Carboxyphenylamino)-1-deoxy-D-ribulose 5-phosphate (R03509, EC 5.3.1.24). Catalysed by phosphoribosylanthranilate isomerase: LPB137_09575.
4) 1-(2-Carboxyphenylamino)-1-deoxy-D-ribulose 5-phosphate => Indoleglycerol phosphate. 1-(2-Carboxyphenylamino)-1-deoxy-D-ribulose 5-phosphate <=> Indoleglycerol phosphate + CO2 + H2O (R03508, EC 4.1.1.48). Catalysed by indole-3-glycerol phosphate synthase: LPB137_09525.
5) Indoleglycerol phosphate => L-Tryptophan. L-Serine + Indoleglycerol phosphate <=> L-Tryptophan + D-Glyceraldehyde 3-phosphate + H2O (R02722, EC 4.2.1.20). Catalysed by tryptophan synthase alpha chain: LPB137_11075; tryptophan synthase beta chain: LPB137_04320, LPB137_06955.

[Glycolysis, core module involving three-carbon compounds (module M00002, complete in this genome)]
1) Glycerone phosphate <=> D-Glyceraldehyde 3-phosphate. D-Glyceraldehyde 3-phosphate <=> Glycerone phosphate (R01015, EC 5.3.1.1). Catalysed by triosephosphate isomerase (TIM): LPB137_01635.
2) D-Glyceraldehyde 3-phosphate <=> 3-Phospho-D-glyceroyl phosphate. D-Glyceraldehyde 3-phosphate + Orthophosphate + NAD+ <=> 3-Phospho-D-glyceroyl phosphate + NADH + H+ (R01061, EC 1.2.1.12). Catalysed by glyceraldehyde 3-phosphate dehydrogenase (phosphorylating): LPB137_00725, LPB137_01625.
3) 3-Phospho-D-glyceroyl phosphate <=> 3-Phospho-D-glycerate. ATP + 3-Phospho-D-glycerate <=> ADP + 3-Phospho-D-glyceroyl phosphate (R01512, EC 2.7.2.3). Catalysed by phosphoglycerate kinase: LPB137_01630.
4) 3-Phospho-D-glycerate <=> 2-Phospho-D-glycerate. 2-Phospho-D-glycerate <=> 3-Phospho-D-glycerate (R01518, EC 5.4.2.12). Catalysed by 2,3-bisphosphoglycerate-independent phosphoglycerate mutase: LPB137_11685.
5) 2-Phospho-D-glycerate <=> Phosphoenolpyruvate. 2-Phospho-D-glycerate <=> Phosphoenolpyruvate + H2O (R00658, EC 4.2.1.11). Catalysed by enolase 1/2/3: LPB137_13295.
6) Phosphoenolpyruvate => Pyruvate. ATP + Pyruvate <=> ADP + Phosphoenolpyruvate (R00200, EC 2.7.1.40). Catalysed by pyruvate kinase: LPB137_07255, LPB137_12360.

[Ornithine biosynthesis, glutamate => ornithine (module M00028, complete in this genome)]
1) L-Glutamate => N-Acetyl-L-glutamate. Acetyl-CoA + L-Glutamate <=> CoA + N-Acetyl-L-glutamate (R00259, EC 2.3.1.1). Catalysed by amino-acid N-acetyltransferase: LPB137_08810; glutamate N-acetyltransferase / amino-acid N-acetyltransferase: LPB137_09795.
2) N-Acetyl-L-glutamate => N-Acetyl-L-glutamate 5-phosphate. ATP + N-Acetyl-L-glutamate <=> ADP + N-Acetyl-L-glutamate 5-phosphate (R02649, EC 2.7.2.8). Catalysed by acetylglutamate kinase: LPB137_02045.
3) N-Acetyl-L-glutamate 5-phosphate => N-Acetyl-L-glutamate 5-semialdehyde. N-Acetyl-L-glutamate 5-semialdehyde + Orthophosphate + NADP+ <=> N-Acetyl-L-glutamate 5-phosphate + NADPH + H+ (R03443, EC 1.2.1.38). Catalysed by N-acetyl-gamma-glutamyl-phosphate reductase: LPB137_04135.
4) N-Acetyl-L-glutamate 5-semialdehyde => N-Acetylornithine. N-Acetylornithine + 2-Oxoglutarate <=> N-Acetyl-L-glutamate 5-semialdehyde + L-Glutamate (R02283, EC 2.6.1.11). Catalysed by acetylornithine/N-succinyldiaminopimelate aminotransferase: LPB137_12350.
5) N-Acetylornithine => L-Ornithine. N-Acetylornithine + L-Glutamate <=> L-Ornithine + N-Acetyl-L-glutamate (R02282, EC 2.3.1.35). Catalysed by glutamate N-acetyltransferase / amino-acid N-acetyltransferase: LPB137_09795.

[Pentose phosphate pathway, non-oxidative phase, fructose-6P => ribose-5P (module M00007, complete in this genome)]
1) D-Fructose 6-phosphate + D-Glyceraldehyde 3-phosphate <=> D-Erythrose 4-phosphate + D-Xylulose 5-phosphate (R01067, EC 2.2.1.1). Catalysed by transketolase: LPB137_12990.
2) D-Erythrose 4-phosphate + D-Fructose 6-phosphate <=> Sedoheptulose 7-phosphate + D-Glyceraldehyde 3-phosphate. Sedoheptulose 7-phosphate + D-Glyceraldehyde 3-phosphate <=> D-Erythrose 4-phosphate + D-Fructose 6-phosphate (R08575, EC 2.2.1.2). Catalysed by transaldolase: LPB137_12560.
3) Sedoheptulose 7-phosphate + D-Glyceraldehyde 3-phosphate <=> D-Ribose 5-phosphate + D-Xylulose 5-phosphate (R01641, EC 2.2.1.1). Catalysed by transketolase: LPB137_12990.
4) D-Xylulose 5-phosphate <=> D-Ribulose 5-phosphate. D-Ribulose 5-phosphate <=> D-Xylulose 5-phosphate (R01529, EC 5.1.3.1). Catalysed by ribulose-phosphate 3-epimerase: LPB137_09580.
5) D-Ribulose 5-phosphate <=> D-Ribose 5-phosphate. D-Ribose 5-phosphate <=> D-Ribulose 5-phosphate (R01056, EC 5.3.1.6). Catalysed by ribose 5-phosphate isomerase B: LPB137_04195.

[Citrate cycle, first carbon oxidation, oxaloacetate => 2-oxoglutarate (module M00010, complete in this genome)]
1) Oxaloacetate + Acetyl-CoA => Citrate. Citrate + CoA <=> Acetyl-CoA + H2O + Oxaloacetate (R00351, EC 2.3.3.1, 2.3.3.5). Catalysed by citrate synthase: LPB137_11970; 2-methylcitrate synthase: LPB137_12215.
2) Citrate => Isocitrate. Citrate <=> cis-Aconitate + H2O (R01325, EC 4.2.1.3). Catalysed by aconitate hydratase: LPB137_08925; aconitate hydratase 2 / 2-methylisocitrate dehydratase: LPB137_06210. Then: Isocitrate <=> cis-Aconitate + H2O (R01900, EC 4.2.1.3). Catalysed by aconitate hydratase: LPB137_08925; aconitate hydratase 2 / 2-methylisocitrate dehydratase: LPB137_06210. Alternatively: Citrate <=> Isocitrate (R01324, EC 4.2.1.3). Catalysed by aconitate hydratase: LPB137_08925; aconitate hydratase 2 / 2-methylisocitrate dehydratase: LPB137_06210.
3) Isocitrate => 2-Oxoglutarate. Isocitrate + NADP+ <=> Oxalosuccinate + NADPH + H+ (R01899, EC 1.1.1.42). Catalysed by isocitrate dehydrogenase: LPB137_08645. Then: Oxalosuccinate <=> 2-Oxoglutarate + CO2 (R00268, EC 1.1.1.42). Catalysed by isocitrate dehydrogenase: LPB137_08645. Alternatively: Isocitrate + NADP+ <=> 2-Oxoglutarate + CO2 + NADPH + H+ (R00267, EC 1.1.1.42). Catalysed by isocitrate dehydrogenase: LPB137_08645.

[Proline biosynthesis, glutamate => proline (module M00015, complete in this genome)]
1) L-Glutamate => L-Glutamyl 5-phosphate. ATP + L-Glutamate <=> ADP + L-Glutamyl 5-phosphate (R00239, EC 2.7.2.11). Catalysed by glutamate 5-kinase: LPB137_10585.
2) L-Glutamyl 5-phosphate => L-Glutamate 5-semialdehyde. L-Glutamate 5-semialdehyde + Orthophosphate + NADP+ <=> L-Glutamyl 5-phosphate + NADPH + H+ (R03313, EC 1.2.1.41). Catalysed by glutamate-5-semialdehyde dehydrogenase: LPB137_00190.
3) L-Glutamate 5-semialdehyde => (S)-1-Pyrroline-5-carboxylate. L-Glutamate 5-semialdehyde <=> (S)-1-Pyrroline-5-carboxylate + H2O (R03314). Non-enzymatic.
4) (S)-1-Pyrroline-5-carboxylate => L-Proline. L-Proline + NADP+ <=> (S)-1-Pyrroline-5-carboxylate + NADPH + H+ (R01251, EC 1.5.1.2). Catalysed by pyrroline-5-carboxylate reductase: LPB137_03685.

[Arginine biosynthesis, ornithine => arginine (module M00844, complete in this genome)]
1) Carbamoyl phosphate + L-Ornithine => L-Citrulline. Carbamoyl phosphate + L-Ornithine <=> Orthophosphate + L-Citrulline (R01398, EC 2.1.3.3). Catalysed by ornithine carbamoyltransferase: LPB137_07070.
2) L-Citrulline + L-Aspartate => N-(L-Arginino)succinate. ATP + L-Citrulline + L-Aspartate <=> AMP + Diphosphate + N-(L-Arginino)succinate (R01954, EC 6.3.4.5). Catalysed by argininosuccinate synthase: LPB137_06995.
3) N-(L-Arginino)succinate => L-Arginine + Fumarate. N-(L-Arginino)succinate <=> Fumarate + L-Arginine (R01086, EC 4.3.2.1). Catalysed by argininosuccinate lyase: LPB137_04115.

[Cysteine biosynthesis, serine => cysteine (module M00021, complete in this genome)]
1) L-Serine => O-Acetyl-L-serine. L-Serine + Acetyl-CoA <=> O-Acetyl-L-serine + CoA (R00586, EC 2.3.1.30). Catalysed by serine O-acetyltransferase: LPB137_08915.
2) O-Acetyl-L-serine + Hydrogen sulfide => L-Cysteine. O-Acetyl-L-serine + Hydrogen sulfide <=> L-Cysteine + Acetate (R00897, EC 2.5.1.47). Catalysed by cysteine synthase: LPB137_13930.

[Tyrosine biosynthesis, chorismate => HPP => tyrosine (module M00025, partly present)]
1) Chorismate <=> Prephenate (R01715, EC 5.4.99.5). Catalysed by chorismate mutase / prephenate dehydratase: LPB137_01650.
2) Prephenate => 3-(4-Hydroxyphenyl)pyruvate. Prephenate + NAD+ <=> 3-(4-Hydroxyphenyl)pyruvate + CO2 + NADH + H+ (R01728, EC 1.3.1.12). Catalysed by prephenate dehydrogenase: LPB137_07390.
3) 3-(4-Hydroxyphenyl)pyruvate => L-Tyrosine. L-Tyrosine + 2-Oxoglutarate <=> 3-(4-Hydroxyphenyl)pyruvate + L-Glutamate (R00734, EC 2.6.1.1, 2.6.1.9). Catalysed by aspartate aminotransferase: LPB137_09305; histidinol-phosphate aminotransferase: LPB137_01655.

[Isoleucine biosynthesis, pyruvate => 2-oxobutanoate (module M00535, partly present)]
1) Pyruvate => (R)-2-Methylmalate. Reaction R07399. No gene is listed for this step.
2) (R)-2-Methylmalate => 2-Methylmaleate. (R)-2-Methylmalate <=> 2-Methylmaleate + H2O (R03896, EC 4.2.1.35). Catalysed by 3-isopropylmalate/(R)-2-methylmalate dehydratase large subunit: LPB137_01115; 3-isopropylmalate/(R)-2-methylmalate dehydratase small subunit: LPB137_06510.
3) 2-Methylmaleate => D-erythro-3-Methylmalate. 2-Methylmaleate + H2O <=> D-erythro-3-Methylmalate (R03898, EC 4.2.1.35). Catalysed by 3-isopropylmalate/(R)-2-methylmalate dehydratase large subunit: LPB137_01115; 3-isopropylmalate/(R)-2-methylmalate dehydratase small subunit: LPB137_06510.
4) D-erythro-3-Methylmalate => 2-Oxobutanoate. 2-Oxobutanoate + CO2 + NADH + H+ <=> D-erythro-3-Methylmalate + NAD+ (R00994, EC 1.1.1.85). Catalysed by 3-isopropylmalate dehydrogenase: LPB137_06515.

[Serine biosynthesis, glycerate-3P => serine (module M00020, partly present)]
1) 3-Phospho-D-glycerate <=> 3-Phosphonooxypyruvate. 3-Phospho-D-glycerate + NAD+ <=> 3-Phosphonooxypyruvate + NADH + H+ (R01513, EC 1.1.1.95). Catalysed by D-3-phosphoglycerate dehydrogenase / 2-oxoglutarate reductase: LPB137_01940.
2) 3-Phosphonooxypyruvate <=> O-Phospho-L-serine. Reaction R04173. No gene is listed for this step.
3) O-Phospho-L-serine => L-Serine. O-Phospho-L-serine + H2O <=> L-Serine + Orthophosphate (R00582, EC 3.1.3.3). Catalysed by phosphoserine phosphatase: LPB137_12565.

[Further reactions]
  L-Threonine => 2-Oxobutanoate. L-Threonine <=> 2-Oxobutanoate + Ammonia (R00996, EC 4.3.1.19). Catalysed by threonine dehydratase: LPB137_02060.
  L-Methionine => S-Adenosyl-L-methionine. Orthophosphate + Diphosphate + S-Adenosyl-L-methionine <=> ATP + L-Methionine + H2O (R00177, EC 2.5.1.6). Catalysed by S-adenosylmethionine synthetase: LPB137_03105.
  S-Ribosyl-L-homocysteine => L-Homocysteine. S-Ribosyl-L-homocysteine <=> (S)-4,5-Dihydroxypentane-2,3-dione + L-Homocysteine (R01291, EC 4.4.1.21). Catalysed by S-ribosylhomocysteine lyase: LPB137_00960.
  L-Arginine => L-Ornithine + Urea. L-Arginine + H2O <=> L-Ornithine + Urea (R00551, EC 3.5.3.1). Catalysed by arginase: LPB137_02240.
  O-Phospho-L-homoserine => L-Threonine. O-Phospho-L-homoserine + H2O <=> L-Threonine + Orthophosphate (R01466, EC 4.2.3.1). Catalysed by threonine synthase: LPB137_02040.
  D-Fructose 1,6-bisphosphate <=> D-Glyceraldehyde 3-phosphate. D-Fructose 1,6-bisphosphate <=> Glycerone phosphate + D-Glyceraldehyde 3-phosphate (R01068, EC 4.1.2.13). Catalysed by fructose-bisphosphate aldolase, class II: LPB137_02635.
  Prephenate => Phenylpyruvate. Prephenate <=> Phenylpyruvate + H2O + CO2 (R01373, EC 4.2.1.51). Catalysed by chorismate mutase / prephenate dehydratase: LPB137_01650.
  Phenylpyruvate => L-Phenylalanine. L-Phenylalanine + 2-Oxoglutarate <=> Phenylpyruvate + L-Glutamate (R00694, EC 2.6.1.1, 2.6.1.9). Catalysed by aspartate aminotransferase: LPB137_09305; histidinol-phosphate aminotransferase: LPB137_01655.
  L-Arogenate => L-Phenylalanine. L-Arogenate <=> L-Phenylalanine + H2O + CO2 (R00691, EC 4.2.1.51). Catalysed by chorismate mutase / prephenate dehydratase: LPB137_01650.
  D-Ribose 5-phosphate => 5-Phospho-alpha-D-ribose 1-diphosphate. ATP + D-Ribose 5-phosphate <=> AMP + 5-Phospho-alpha-D-ribose 1-diphosphate (R01049, EC 2.7.6.1). Catalysed by ribose-phosphate pyrophosphokinase: LPB137_03230.
  Pyruvate => Oxaloacetate. ATP + Pyruvate + HCO3- <=> ADP + Orthophosphate + Oxaloacetate (R00344, EC 6.4.1.1). Catalysed by pyruvate carboxylase subunit B: LPB137_07315.
  3-Methyl-2-oxobutanoic acid => alpha-Isopropylmalate. alpha-Isopropylmalate + CoA <=> Acetyl-CoA + 3-Methyl-2-oxobutanoic acid + H2O (R01213, EC 2.3.3.13). Catalysed by 2-isopropylmalate synthase: LPB137_03160.
  alpha-Isopropylmalate => (2R,3S)-3-Isopropylmalate. (2R,3S)-3-Isopropylmalate <=> alpha-Isopropylmalate (R10170, EC 4.2.1.33). Catalysed by 3-isopropylmalate/(R)-2-methylmalate dehydratase large subunit: LPB137_01115; 3-isopropylmalate/(R)-2-methylmalate dehydratase small subunit: LPB137_06510.
  (2R,3S)-3-Isopropylmalate => 4-Methyl-2-oxopentanoate. (2R,3S)-3-Isopropylmalate + NAD+ <=> 4-Methyl-2-oxopentanoate + CO2 + NADH + H+ (R10052, EC 1.1.1.85). Catalysed by 3-isopropylmalate dehydrogenase: LPB137_06515.
  L-Aspartate <=> Oxaloacetate. L-Aspartate + 2-Oxoglutarate <=> Oxaloacetate + L-Glutamate (R00355, EC 2.6.1.1). Catalysed by aspartate aminotransferase: LPB137_09305.
  L-Aspartate => L-Asparagine. ATP + L-Aspartate + L-Glutamine + H2O <=> AMP + Diphosphate + L-Asparagine + L-Glutamate (R00578, EC 6.3.5.4). Catalysed by asparagine synthase (glutamine-hydrolysing): LPB137_00300.
  L-Glutamate => L-Glutamine. ATP + L-Glutamate + Ammonia <=> ADP + Orthophosphate + L-Glutamine (R00253, EC 6.3.1.2). Catalysed by glutamine synthetase: LPB137_11700.
  L-Glutamine => L-Glutamate. 2 L-Glutamate + NADP+ <=> L-Glutamine + 2-Oxoglutarate + NADPH + H+ (R00114, EC 1.4.1.13). Catalysed by glutamate synthase (NADPH) large chain: LPB137_09955; glutamate synthase (NADPH) small chain: LPB137_09950.
  Glycine <=> L-Serine. 5,10-Methylenetetrahydrofolate + Glycine + H2O <=> Tetrahydrofolate + L-Serine (R00945, EC 2.1.2.1). Catalysed by glycine hydroxymethyltransferase: glyA (LPB137_00160), glyA (LPB137_04280).
  L-Serine => Pyruvate. L-Serine <=> Pyruvate + Ammonia (R00220, EC 4.3.1.19). Catalysed by threonine dehydratase: LPB137_02060.
  L-Ornithine => L-Proline. L-Ornithine <=> L-Proline + Ammonia (R00671, EC 4.3.1.12). Catalysed by ornithine cyclodeaminase: LPB137_02235.
  (S)-1-Pyrroline-5-carboxylate => L-Proline. L-Proline + NAD+ <=> (S)-1-Pyrroline-5-carboxylate + NADH + H+ (R01248, EC 1.5.1.2). Catalysed by pyrroline-5-carboxylate reductase: LPB137_03685.
  O-Phospho-L-serine => L-Cysteine. O-Phospho-L-serine + Hydrogen sulfide <=> L-Cysteine + Orthophosphate (R07274, EC 2.5.1.47). Catalysed by cysteine synthase: LPB137_13930.
  L-Histidinol => L-Histidine. L-Histidinol + 2 NAD+ + H2O <=> L-Histidine + 2 NADH + 2 H+ (R01158, EC 1.1.1.23). Catalysed by histidinol dehydrogenase: LPB137_02790.
  L-Leucine <=> 4-Methyl-2-oxopentanoate. L-Leucine + 2-Oxoglutarate <=> 4-Methyl-2-oxopentanoate + L-Glutamate (R01090, EC 2.6.1.42). Catalysed by branched-chain amino acid aminotransferase: LPB137_00840.

[Modules complete in this genome]
  Valine/isoleucine biosynthesis, pyruvate => valine / 2-oxobutanoate => isoleucine (M00019)
  Cysteine biosynthesis, serine => cysteine (M00021)
  Shikimate pathway, phosphoenolpyruvate + erythrose-4P => chorismate (M00022)
  Tryptophan biosynthesis, chorismate => tryptophan (M00023)
  Histidine biosynthesis, PRPP => histidine (M00026)
  Ornithine biosynthesis, glutamate => ornithine (M00028)
  Citrate cycle, first carbon oxidation, oxaloacetate => 2-oxoglutarate (M00010)
  Glycolysis, core module involving three-carbon compounds (M00002)
  PRPP biosynthesis, ribose-5P => PRPP (M00005)
  Pentose phosphate pathway, non-oxidative phase, fructose-6P => ribose-5P (M00007)
  Proline biosynthesis, glutamate => proline (M00015)
  Lysine biosynthesis, succinyl-DAP pathway, aspartate => lysine (M00016)
  Methionine biosynthesis, aspartate => homoserine => methionine (M00017)
  Threonine biosynthesis, aspartate => homoserine => threonine (M00018)
  Isoleucine biosynthesis, threonine => 2-oxobutanoate => isoleucine (M00570)
  Leucine biosynthesis, 2-oxoisovalerate => 2-oxoisocaproate (M00432)
  Arginine biosynthesis, ornithine => arginine (M00844)
